A KEGG organism pathway
Organism: Bacillus anthracis A0248 (Prokaryotes > Bacteria > Bacilli > Bacillus) (part 1 of 3)
Genes are placed on KEGG's reference pathway by orthology. The organism may not use every step.

Reaction sequence 1:
Step 1: Pyruvate <=> (S)-2-Acetolactate. (S)-2-Acetolactate + CO2 <=> 2 Pyruvate (R00226, EC 2.2.1.6). Catalysed by acetolactate synthase I/II/III large subunit: alsS (BAA_0972), ilvB (BAA_1484), ilvB2 (BAA_1919); acetolactate synthase I/III small subunit: ilvN (BAA_1485), BAA_1920.
Step 2: (S)-2-Acetolactate <=> 3-Hydroxy-3-methyl-2-oxobutanoic acid (R05071, EC 1.1.1.86). Catalysed by ketol-acid reductoisomerase: ilvC1 (BAA_1486), ilvC2 (BAA_1921).
Step 3: 3-Hydroxy-3-methyl-2-oxobutanoic acid <=> (R)-2,3-Dihydroxy-3-methylbutanoate. (R)-2,3-Dihydroxy-3-methylbutanoate + NADP+ <=> 3-Hydroxy-3-methyl-2-oxobutanoic acid + NADPH + H+ (R04440, EC 1.1.1.86). Catalysed by ketol-acid reductoisomerase: ilvC1, ilvC2.
Alternative to steps 2-3: (S)-2-Acetolactate => (R)-2,3-Dihydroxy-3-methylbutanoate. (R)-2,3-Dihydroxy-3-methylbutanoate + NADP+ <=> (S)-2-Acetolactate + NADPH + H+ (R04439, EC 1.1.1.86). Catalysed by ketol-acid reductoisomerase: ilvC1, ilvC2.
Step 4: (R)-2,3-Dihydroxy-3-methylbutanoate <=> 3-Methyl-2-oxobutanoic acid. (R)-2,3-Dihydroxy-3-methylbutanoate <=> 3-Methyl-2-oxobutanoic acid + H2O (R04441, EC 4.2.1.9). Catalysed by dihydroxy-acid dehydratase: ilvD (BAA_1922).
Step 5: 3-Methyl-2-oxobutanoic acid <=> L-Valine. L-Valine + 2-Oxoglutarate <=> 3-Methyl-2-oxobutanoic acid + L-Glutamate (R01214, EC 2.6.1.42). Catalysed by branched-chain amino acid aminotransferase: ilvE1 (BAA_1483), ilvE2 (BAA_1918).
Step 6: New starting compound: 2-Oxobutanoate <=> (S)-2-Aceto-2-hydroxybutanoate. Pyruvate + 2-Oxobutanoate <=> (S)-2-Aceto-2-hydroxybutanoate + CO2 (R08648, EC 2.2.1.6). Catalysed by acetolactate synthase I/II/III large subunit: alsS, ilvB, ilvB2; acetolactate synthase I/III small subunit: ilvN, BAA_1920.
Step 7: (S)-2-Aceto-2-hydroxybutanoate <=> (R)-3-Hydroxy-3-methyl-2-oxopentanoate (R05069, EC 1.1.1.86). Catalysed by ketol-acid reductoisomerase: ilvC1, ilvC2.
Step 8: (R)-3-Hydroxy-3-methyl-2-oxopentanoate <=> (R)-2,3-Dihydroxy-3-methylpentanoate. (R)-2,3-Dihydroxy-3-methylpentanoate + NADP+ <=> (R)-3-Hydroxy-3-methyl-2-oxopentanoate + NADPH + H+ (R05068, EC 1.1.1.86). Catalysed by ketol-acid reductoisomerase: ilvC1, ilvC2.
Step 9: (R)-2,3-Dihydroxy-3-methylpentanoate <=> (S)-3-Methyl-2-oxopentanoic acid. (R)-2,3-Dihydroxy-3-methylpentanoate <=> (S)-3-Methyl-2-oxopentanoic acid + H2O (R05070, EC 4.2.1.9). Catalysed by dihydroxy-acid dehydratase: ilvD.
Step 10: (S)-3-Methyl-2-oxopentanoic acid <=> L-Isoleucine. L-Isoleucine + 2-Oxoglutarate <=> (S)-3-Methyl-2-oxopentanoic acid + L-Glutamate (R02199, EC 2.6.1.42). Catalysed by branched-chain amino acid aminotransferase: ilvE1, ilvE2.

Reaction sequence 2:
Step 1: GTP <=> 2,5-Diamino-6-(5-phospho-D-ribosylamino)pyrimidin-4(3H)-one. GTP + 4 H2O <=> Formate + 2,5-Diamino-6-(5-phospho-D-ribosylamino)pyrimidin-4(3H)-one + 2 Orthophosphate (R00425, EC 3.5.4.25). Catalysed by 3,4-dihydroxy 2-butanone 4-phosphate synthase / GTP cyclohydrolase II: ribBA (BAA_4355).
Step 2: 2,5-Diamino-6-(5-phospho-D-ribosylamino)pyrimidin-4(3H)-one <=> 5-Amino-6-(5'-phosphoribosylamino)uracil. 2,5-Diamino-6-(5-phospho-D-ribosylamino)pyrimidin-4(3H)-one + H2O <=> 5-Amino-6-(5'-phosphoribosylamino)uracil + Ammonia (R03459, EC 3.5.4.26). Catalysed by diaminohydroxyphosphoribosylaminopyrimidine deaminase / 5-amino-6-(5-phosphoribosylamino)uracil reductase: ribD (BAA_4353).
Step 3: 5-Amino-6-(5'-phosphoribosylamino)uracil <=> 5-Amino-6-(5'-phospho-D-ribitylamino)uracil. 5-Amino-6-(5'-phospho-D-ribitylamino)uracil + NADP+ <=> 5-Amino-6-(5'-phosphoribosylamino)uracil + NADPH + H+ (R03458, EC 1.1.1.193). Catalysed by diaminohydroxyphosphoribosylaminopyrimidine deaminase / 5-amino-6-(5-phosphoribosylamino)uracil reductase: ribD.
Step 4: 5-Amino-6-(5'-phospho-D-ribitylamino)uracil <=> 5-Amino-6-(1-D-ribitylamino)uracil. 5-Amino-6-(5'-phospho-D-ribitylamino)uracil + H2O <=> 5-Amino-6-(1-D-ribitylamino)uracil + Orthophosphate (R07280, EC 3.1.3.104). Catalysed by 5-amino-6-(5-phospho-D-ribitylamino)uracil phosphatase: BAA_1254.
Step 5: New starting compound: D-Ribulose 5-phosphate <=> L-3,4-Dihydroxybutan-2-one 4-phosphate. D-Ribulose 5-phosphate <=> L-3,4-Dihydroxybutan-2-one 4-phosphate + Formate (R07281, EC 4.1.99.12). Catalysed by 3,4-dihydroxy 2-butanone 4-phosphate synthase / GTP cyclohydrolase II: ribBA.
Step 6: 5-Amino-6-(1-D-ribitylamino)uracil + L-3,4-Dihydroxybutan-2-one 4-phosphate <=> 6,7-Dimethyl-8-(D-ribityl)lumazine. 5-Amino-6-(1-D-ribitylamino)uracil + L-3,4-Dihydroxybutan-2-one 4-phosphate <=> 6,7-Dimethyl-8-(D-ribityl)lumazine + 2 H2O + Orthophosphate (R04457, EC 2.5.1.78). Catalysed by 6,7-dimethyl-8-ribityllumazine synthase: ribH (BAA_4357).
Step 7: 6,7-Dimethyl-8-(D-ribityl)lumazine <=> Riboflavin. 2 6,7-Dimethyl-8-(D-ribityl)lumazine <=> Riboflavin + 5-Amino-6-(1-D-ribitylamino)uracil (R00066, EC 2.5.1.9). Catalysed by riboflavin synthase: ribE (BAA_4354).
Step 8: Riboflavin <=> FMN. ATP + Riboflavin <=> ADP + FMN (R00549, EC 2.7.1.26). Catalysed by riboflavin kinase / FMN adenylyltransferase: ribF (BAA_3970).
Step 9: FMN <=> FAD. ATP + FMN <=> Diphosphate + FAD (R00161, EC 2.7.7.2). Catalysed by riboflavin kinase / FMN adenylyltransferase: ribF.

Reaction sequence 3:
Step 1: Chorismate <=> Isochorismate (R01717, EC 5.4.4.2). Catalysed by isochorismate synthase: bacC (BAA_2427); menaquinone-specific isochorismate synthase: menF (BAA_5124).
Step 2: Isochorismate <=> 2-Succinyl-5-enolpyruvyl-6-hydroxy-3-cyclohexene-1-carboxylate. Isochorismate + 2-Oxoglutarate <=> 2-Succinyl-5-enolpyruvyl-6-hydroxy-3-cyclohexene-1-carboxylate + CO2 (R08165, EC 2.2.1.9). Catalysed by 2-succinyl-5-enolpyruvyl-6-hydroxy-3-cyclohexene-1-carboxylate synthase: menD (BAA_5123).
Step 3: 2-Succinyl-5-enolpyruvyl-6-hydroxy-3-cyclohexene-1-carboxylate <=> (1R,6R)-6-Hydroxy-2-succinylcyclohexa-2,4-diene-1-carboxylate. 2-Succinyl-5-enolpyruvyl-6-hydroxy-3-cyclohexene-1-carboxylate <=> (1R,6R)-6-Hydroxy-2-succinylcyclohexa-2,4-diene-1-carboxylate + Pyruvate (R08166, EC 4.2.99.20). Catalysed by 2-succinyl-6-hydroxy-2,4-cyclohexadiene-1-carboxylate synthase: BAA_5122.
Step 4: (1R,6R)-6-Hydroxy-2-succinylcyclohexa-2,4-diene-1-carboxylate <=> 2-Succinylbenzoate. 2-Succinylbenzoate + H2O <=> (1R,6R)-6-Hydroxy-2-succinylcyclohexa-2,4-diene-1-carboxylate (R04031, EC 4.2.1.113). Catalysed by o-succinylbenzoate synthase: BAA_5119.
Step 5: 2-Succinylbenzoate <=> 2-Succinylbenzoyl-CoA. ATP + 2-Succinylbenzoate + CoA <=> AMP + Diphosphate + 2-Succinylbenzoyl-CoA (R04030, EC 6.2.1.26). Catalysed by o-succinylbenzoate---CoA ligase: BAA_5120.
Step 6: 2-Succinylbenzoyl-CoA <=> 1,4-Dihydroxy-2-naphthoyl-CoA. 2-Succinylbenzoyl-CoA <=> 1,4-Dihydroxy-2-naphthoyl-CoA + H2O (R07263, EC 4.1.3.36). Catalysed by naphthoate synthase: menB (BAA_5121).
Step 7: 1,4-Dihydroxy-2-naphthoyl-CoA <=> 1,4-Dihydroxy-2-naphthoate. 1,4-Dihydroxy-2-naphthoyl-CoA + H2O <=> 1,4-Dihydroxy-2-naphthoate + CoA (R07262, EC 3.1.2.28). Catalysed by 1,4-dihydroxy-2-naphthoyl-CoA hydrolase: BAA_5184.
Step 8: 1,4-Dihydroxy-2-naphthoate + all-trans-Polyprenyl diphosphate <=> Demethylmenaquinol. all-trans-Polyprenyl diphosphate + 1,4-Dihydroxy-2-naphthoate <=> Demethylmenaquinol + Diphosphate + CO2 (R10757, EC 2.5.1.74). Catalysed by 1,4-dihydroxy-2-naphthoate polyprenyltransferase: menA (BAA_3236), BAA_5125.
Step 9: Demethylmenaquinol <=> Menaquinol. Demethylmenaquinol + S-Adenosyl-L-methionine <=> Menaquinol + S-Adenosyl-L-homocysteine (R09736, EC 2.1.1.163). Catalysed by demethylmenaquinone methyltransferase / 2-methoxy-6-polyprenyl-1,4-benzoquinol methylase: menG (BAA_1603).

Reaction sequence 4:
Step 1: D-Glyceraldehyde 3-phosphate + Pyruvate <=> 1-Deoxy-D-xylulose 5-phosphate. Pyruvate + D-Glyceraldehyde 3-phosphate <=> 1-Deoxy-D-xylulose 5-phosphate + CO2 (R05636, EC 2.2.1.7). Catalysed by 1-deoxy-D-xylulose-5-phosphate synthase: dxs (BAA_4418).
Step 2: 1-Deoxy-D-xylulose 5-phosphate <=> 2-C-Methyl-D-erythritol 4-phosphate. 2-C-Methyl-D-erythritol 4-phosphate + NADP+ <=> 1-Deoxy-D-xylulose 5-phosphate + NADPH + H+ (R05688, EC 1.1.1.267). Catalysed by 1-deoxy-D-xylulose-5-phosphate reductoisomerase: dxr1 (BAA_3442), dxr2 (BAA_3982).
Step 3: 2-C-Methyl-D-erythritol 4-phosphate <=> 4-(Cytidine 5'-diphospho)-2-C-methyl-D-erythritol. 2-C-Methyl-D-erythritol 4-phosphate + CTP <=> 4-(Cytidine 5'-diphospho)-2-C-methyl-D-erythritol + Diphosphate (R05633, EC 2.7.7.60). Catalysed by 2-C-methyl-D-erythritol 4-phosphate cytidylyltransferase: ispD (BAA_0101).
Step 4: 4-(Cytidine 5'-diphospho)-2-C-methyl-D-erythritol <=> 2-Phospho-4-(cytidine 5'-diphospho)-2-C-methyl-D-erythritol. 4-(Cytidine 5'-diphospho)-2-C-methyl-D-erythritol + ATP <=> 2-Phospho-4-(cytidine 5'-diphospho)-2-C-methyl-D-erythritol + ADP (R05634, EC 2.7.1.148). Catalysed by 4-diphosphocytidyl-2-C-methyl-D-erythritol kinase: ispE (BAA_0054).
Step 5: 2-Phospho-4-(cytidine 5'-diphospho)-2-C-methyl-D-erythritol <=> 2-C-Methyl-D-erythritol 2,4-cyclodiphosphate. 2-Phospho-4-(cytidine 5'-diphospho)-2-C-methyl-D-erythritol <=> 2-C-Methyl-D-erythritol 2,4-cyclodiphosphate + CMP (R05637, EC 4.6.1.12). Catalysed by 2-C-methyl-D-erythritol 2,4-cyclodiphosphate synthase: ispF (BAA_0102).
Step 6: 2-C-Methyl-D-erythritol 2,4-cyclodiphosphate <=> 1-Hydroxy-2-methyl-2-butenyl 4-diphosphate. 2-C-Methyl-D-erythritol 2,4-cyclodiphosphate + 2 Reduced ferredoxin <=> 1-Hydroxy-2-methyl-2-butenyl 4-diphosphate + H2O + 2 Oxidized ferredoxin (R08689, EC 1.17.7.1). Catalysed by (E)-4-hydroxy-3-methylbut-2-enyl-diphosphate synthase: ispG (BAA_4522). Alternatively: 1-Hydroxy-2-methyl-2-butenyl 4-diphosphate + H2O + Oxidized flavodoxin <=> 2-C-Methyl-D-erythritol 2,4-cyclodiphosphate + Reduced flavodoxin (R10859, EC 1.17.7.3). Catalysed by (E)-4-hydroxy-3-methylbut-2-enyl-diphosphate synthase: ispG.
Step 7: 1-Hydroxy-2-methyl-2-butenyl 4-diphosphate <=> Isopentenyl diphosphate. 1-Hydroxy-2-methyl-2-butenyl 4-diphosphate + 2 Reduced ferredoxin + 2 H+ <=> Isopentenyl diphosphate + 2 Oxidized ferredoxin + H2O (R05884, EC 1.17.7.4). Catalysed by 4-hydroxy-3-methylbut-2-en-1-yl diphosphate reductase: ispH (BAA_4532).
Step 8: Isopentenyl diphosphate <=> Dimethylallyl diphosphate (R01123, EC 5.3.3.2). Catalysed by isopentenyl-diphosphate Delta-isomerase: BAA_1589.

Reaction sequence 5:
Step 1: L-Aspartate <=> 4-Phospho-L-aspartate. ATP + L-Aspartate <=> ADP + 4-Phospho-L-aspartate (R00480, EC 2.7.2.4). Catalysed by aspartate kinase: dapG1 (BAA_1880), dapG2 (BAA_3962).
Step 2: 4-Phospho-L-aspartate <=> L-Aspartate 4-semialdehyde. L-Aspartate 4-semialdehyde + Orthophosphate + NADP+ <=> 4-Phospho-L-aspartate + NADPH + H+ (R02291, EC 1.2.1.11). Catalysed by aspartate-semialdehyde dehydrogenase: asd1 (BAA_2494), asd2 (BAA_3963).
Step 3: L-Aspartate 4-semialdehyde <=> (2S,4S)-4-Hydroxy-2,3,4,5-tetrahydrodipicolinate. L-Aspartate 4-semialdehyde + Pyruvate <=> (2S,4S)-4-Hydroxy-2,3,4,5-tetrahydrodipicolinate + H2O (R10147, EC 4.3.3.7). Catalysed by 4-hydroxy-tetrahydrodipicolinate synthase: dapA1 (BAA_2894), dapA2 (BAA_3961).
Step 4: (2S,4S)-4-Hydroxy-2,3,4,5-tetrahydrodipicolinate <=> 2,3,4,5-Tetrahydrodipicolinate. 2,3,4,5-Tetrahydrodipicolinate + NAD+ + H2O <=> (2S,4S)-4-Hydroxy-2,3,4,5-tetrahydrodipicolinate + NADH + H+ (R04198, EC 1.17.1.8). Catalysed by 4-hydroxy-tetrahydrodipicolinate reductase: dapB (BAA_1622). Alternatively: 2,3,4,5-Tetrahydrodipicolinate + NADP+ + H2O <=> (2S,4S)-4-Hydroxy-2,3,4,5-tetrahydrodipicolinate + NADPH + H+ (R04199, EC 1.17.1.8). Catalysed by 4-hydroxy-tetrahydrodipicolinate reductase: dapB.
Step 5: 2,3,4,5-Tetrahydrodipicolinate <=> LL-2,6-Diaminoheptanedioate. LL-2,6-Diaminoheptanedioate + 2-Oxoglutarate <=> 2,3,4,5-Tetrahydrodipicolinate + L-Glutamate + H2O (R07613, EC 2.6.1.83). Catalysed by LL-diaminopimelate aminotransferase: BAA_2955.
Step 6: LL-2,6-Diaminoheptanedioate <=> meso-2,6-Diaminoheptanedioate (R02735, EC 5.1.1.7). Catalysed by diaminopimelate epimerase: dapF (BAA_5207).
Step 7: meso-2,6-Diaminoheptanedioate <=> L-Lysine. meso-2,6-Diaminoheptanedioate <=> L-Lysine + CO2 (R00451, EC 4.1.1.20). Catalysed by diaminopimelate decarboxylase: lysA (BAA_1507).

Reaction sequence 6:
Step 1: L-Glutamyl-tRNA(Glu) <=> (S)-4-Amino-5-oxopentanoate. L-Glutamyl-tRNA(Glu) + NADPH + H+ <=> (S)-4-Amino-5-oxopentanoate + tRNA(Glu) + NADP+ (R04109, EC 1.2.1.70). Catalysed by glutamyl-tRNA reductase: hemA (BAA_4716).
Step 2: (S)-4-Amino-5-oxopentanoate <=> 5-Aminolevulinate. 5-Aminolevulinate <=> (S)-4-Amino-5-oxopentanoate (R02272, EC 5.4.3.8). Catalysed by glutamate-1-semialdehyde 2,1-aminomutase: hemL1 (BAA_0593), hemL2 (BAA_4711).
Step 3: 5-Aminolevulinate <=> Porphobilinogen. 2 5-Aminolevulinate <=> Porphobilinogen + 2 H2O (R00036, EC 4.2.1.24). Catalysed by porphobilinogen synthase: hemB (BAA_4712).
Step 4: Porphobilinogen <=> Hydroxymethylbilane. 4 Porphobilinogen + H2O <=> Hydroxymethylbilane + 4 Ammonia (R00084, EC 2.5.1.61). Catalysed by hydroxymethylbilane synthase: hemC (BAA_4714).
Step 5: Hydroxymethylbilane <=> Uroporphyrinogen III. Hydroxymethylbilane <=> Uroporphyrinogen III + H2O (R03165, EC 4.2.1.75). Catalysed by uroporphyrinogen-III synthase: hemD (BAA_4713); uroporphyrinogen III methyltransferase / synthase: BAA_2209.
Step 6: Uroporphyrinogen III <=> Precorrin 2. 2 S-Adenosyl-L-methionine + Uroporphyrinogen III <=> 2 S-Adenosyl-L-homocysteine + Precorrin 2 (R03194, EC 2.1.1.107). Catalysed by uroporphyrin-III C-methyltransferase: cysG (BAA_1515); uroporphyrinogen III methyltransferase / synthase: BAA_2209.
Step 7: Precorrin 2 <=> Sirohydrochlorin. Precorrin 2 + NAD+ <=> Sirohydrochlorin + NADH + H+ (R03947, EC 1.3.1.76). Catalysed by precorrin-2 dehydrogenase: BAA_1517, BAA_2207.
Step 8: Sirohydrochlorin <=> Siroheme. Siroheme + 2 H+ <=> Fe2+ + Sirohydrochlorin (R02864, EC 4.99.1.4). Catalysed by sirohydrochlorin ferrochelatase: BAA_1516.

Reaction sequence 7:
Step 1: Phosphoenolpyruvate + D-Erythrose 4-phosphate <=> 2-Dehydro-3-deoxy-D-arabino-heptonate 7-phosphate. Phosphoenolpyruvate + D-Erythrose 4-phosphate + H2O <=> 2-Dehydro-3-deoxy-D-arabino-heptonate 7-phosphate + Orthophosphate (R01826, EC 2.5.1.54). Catalysed by 3-deoxy-7-phosphoheptulonate synthase / chorismate mutase: BAA_3012.
Step 2: 2-Dehydro-3-deoxy-D-arabino-heptonate 7-phosphate <=> 3-Dehydroquinate. 2-Dehydro-3-deoxy-D-arabino-heptonate 7-phosphate <=> 3-Dehydroquinate + Orthophosphate (R03083, EC 4.2.3.4). Catalysed by 3-dehydroquinate synthase: aroB (BAA_1607).
Step 3: 3-Dehydroquinate <=> 3-Dehydroshikimate. 3-Dehydroquinate <=> 3-Dehydroshikimate + H2O (R03084, EC 4.2.1.10). Catalysed by 3-dehydroquinate dehydratase II: aroQ (BAA_4439).
Step 4: 3-Dehydroshikimate <=> Shikimate. Shikimate + NADP+ <=> 3-Dehydroshikimate + NADPH + H+ (R02413, EC 1.1.1.25). Catalysed by shikimate dehydrogenase: aroE (BAA_4579).
Step 5: Shikimate <=> Shikimate 3-phosphate. ATP + Shikimate <=> ADP + Shikimate 3-phosphate (R02412, EC 2.7.1.71). Catalysed by shikimate kinase: aroK (BAA_4475).
Step 6: Shikimate 3-phosphate <=> 5-O-(1-Carboxyvinyl)-3-phosphoshikimate. Phosphoenolpyruvate + Shikimate 3-phosphate <=> Orthophosphate + 5-O-(1-Carboxyvinyl)-3-phosphoshikimate (R03460, EC 2.5.1.19). Catalysed by 3-phosphoshikimate 1-carboxyvinyltransferase: aroA (BAA_3008).
Step 7: 5-O-(1-Carboxyvinyl)-3-phosphoshikimate <=> Chorismate. 5-O-(1-Carboxyvinyl)-3-phosphoshikimate <=> Chorismate + Orthophosphate (R01714, EC 4.2.3.5). Catalysed by chorismate synthase: aroC1 (BAA_1606), aroC2 (BAA_3011).

Reaction sequence 8:
Step 1: Chorismate <=> Anthranilate. Chorismate + Ammonia <=> Anthranilate + Pyruvate + H2O (R00985, EC 4.1.3.27). Catalysed by anthranilate synthase component I: trpE (BAA_1324); anthranilate synthase component II: BAA_1325. Alternatively: Chorismate + L-Glutamine <=> Anthranilate + Pyruvate + L-Glutamate (R00986, EC 4.1.3.27). Catalysed by anthranilate synthase component I: trpE; anthranilate synthase component II: BAA_1325.
Step 2: Anthranilate <=> N-(5-Phospho-D-ribosyl)anthranilate. N-(5-Phospho-D-ribosyl)anthranilate + Diphosphate <=> Anthranilate + 5-Phospho-alpha-D-ribose 1-diphosphate (R01073, EC 2.4.2.18). Catalysed by anthranilate phosphoribosyltransferase: trpD (BAA_1326).
Step 3: N-(5-Phospho-D-ribosyl)anthranilate <=> 1-(2-Carboxyphenylamino)-1-deoxy-D-ribulose 5-phosphate (R03509, EC 5.3.1.24). Catalysed by phosphoribosylanthranilate isomerase: trpF (BAA_1328).
Step 4: 1-(2-Carboxyphenylamino)-1-deoxy-D-ribulose 5-phosphate <=> Indoleglycerol phosphate. 1-(2-Carboxyphenylamino)-1-deoxy-D-ribulose 5-phosphate <=> Indoleglycerol phosphate + CO2 + H2O (R03508, EC 4.1.1.48). Catalysed by indole-3-glycerol phosphate synthase: BAA_1327.
Step 5: Indoleglycerol phosphate <=> L-Tryptophan. L-Serine + Indoleglycerol phosphate <=> L-Tryptophan + D-Glyceraldehyde 3-phosphate + H2O (R02722, EC 4.2.1.20). Catalysed by tryptophan synthase alpha chain: trpA (BAA_1330); tryptophan synthase beta chain: trpB (BAA_1329).

Reaction sequence 9:
Step 1: Acetyl-CoA + Oxaloacetate <=> Citrate. Citrate + CoA <=> Acetyl-CoA + H2O + Oxaloacetate (R00351, EC 2.3.3.1, 2.3.3.5). Catalysed by citrate synthase: mmgD (BAA_2406); 2-methylcitrate synthase: citZ (BAA_4850).
Step 2: Citrate <=> cis-Aconitate. Citrate <=> cis-Aconitate + H2O (R01325, EC 4.2.1.3). Catalysed by aconitate hydratase A / 2-methylisocitrate dehydratase: acnA (BAA_3705).
Step 3: cis-Aconitate <=> Isocitrate. Isocitrate <=> cis-Aconitate + H2O (R01900, EC 4.2.1.3). Catalysed by aconitate hydratase A / 2-methylisocitrate dehydratase: acnA.
Step 4: Isocitrate <=> Glyoxylate. Isocitrate <=> Succinate + Glyoxylate (R00479, EC 4.1.3.1). Catalysed by isocitrate/methylisocitrate lyase: aceA (BAA_1216).
Step 5: Acetyl-CoA + Glyoxylate <=> (S)-Malate. (S)-Malate + CoA <=> Acetyl-CoA + H2O + Glyoxylate (R00472, EC 2.3.3.9). Catalysed by malate synthase: aceB (BAA_1215).
Step 6: (S)-Malate <=> Oxaloacetate. (S)-Malate + NAD+ <=> Oxaloacetate + NADH + H+ (R00342, EC 1.1.1.37). Catalysed by malate dehydrogenase: mdh (BAA_4848).

Reaction sequence 10:
Step 1: L-Aspartate <=> 4-Phospho-L-aspartate. Reaction R00480 (dapG1, dapG2), as in step 1 of reaction sequence 5.
Step 2: 4-Phospho-L-aspartate <=> L-Aspartate 4-semialdehyde. Reaction R02291 (asd1, asd2), as in step 2 of reaction sequence 5.
Step 3: L-Aspartate 4-semialdehyde <=> L-Homoserine. L-Homoserine + NAD+ <=> L-Aspartate 4-semialdehyde + NADH + H+ (R01773, EC 1.1.1.3). Catalysed by homoserine dehydrogenase: hom1 (BAA_2036), BAA_2671, hom2 (BAA_5681). Alternatively: L-Homoserine + NADP+ <=> L-Aspartate 4-semialdehyde + NADPH + H+ (R01775, EC 1.1.1.3). Catalysed by homoserine dehydrogenase: hom1, BAA_2671, hom2.
Step 4: L-Homoserine <=> O-Phospho-L-homoserine. ATP + L-Homoserine <=> ADP + O-Phospho-L-homoserine (R01771, EC 2.7.1.39). Catalysed by homoserine kinase: thrB (BAA_2038).
Step 5: O-Phospho-L-homoserine <=> L-Threonine. O-Phospho-L-homoserine + H2O <=> L-Threonine + Orthophosphate (R01466, EC 4.2.3.1). Catalysed by threonine synthase: thrC (BAA_2037).

Reaction sequence 11:
Step 1: L-Valine <=> 3-Methyl-2-oxobutanoic acid. Reaction R01214 (ilvE1, ilvE2), as in step 5 of reaction sequence 1.
Step 2: 3-Methyl-2-oxobutanoic acid <=> 2-Dehydropantoate. 5,10-Methylenetetrahydrofolate + 3-Methyl-2-oxobutanoic acid + H2O <=> Tetrahydrofolate + 2-Dehydropantoate (R01226, EC 2.1.2.11). Catalysed by 3-methyl-2-oxobutanoate hydroxymethyltransferase: panB (BAA_1629).
Step 3: 2-Dehydropantoate <=> (R)-Pantoate. (R)-Pantoate + NADP+ <=> 2-Dehydropantoate + NADPH + H+ (R02472, EC 1.1.1.169). Catalysed by 2-dehydropantoate 2-reductase: panE1 (BAA_1950), panE2 (BAA_4085).
Step 4: New starting compound: L-Aspartate <=> beta-Alanine. L-Aspartate <=> beta-Alanine + CO2 (R00489, EC 4.1.1.11). Catalysed by aspartate 1-decarboxylase: panD (BAA_1631).
Step 5: (R)-Pantoate + beta-Alanine <=> Pantothenate. ATP + (R)-Pantoate + beta-Alanine <=> AMP + Diphosphate + Pantothenate (R02473, EC 6.3.2.1). Catalysed by pantoate--beta-alanine ligase: panC (BAA_1630).

Reaction sequence 12:
Step 1: 3-Methyl-2-oxobutanoic acid + Acetyl-CoA <=> alpha-Isopropylmalate. alpha-Isopropylmalate + CoA <=> Acetyl-CoA + 3-Methyl-2-oxobutanoic acid + H2O (R01213, EC 2.3.3.13). Catalysed by 2-isopropylmalate synthase: leuA (BAA_1487).
Step 2: alpha-Isopropylmalate <=> (2R,3S)-3-Isopropylmalate. alpha-Isopropylmalate <=> 2-Isopropylmaleate + H2O (R03968, EC 4.2.1.33). Catalysed by 3-isopropylmalate/(R)-2-methylmalate dehydratase large subunit: leuC (BAA_1489); 3-isopropylmalate/(R)-2-methylmalate dehydratase small subunit: leuD (BAA_1490). Then: (2R,3S)-3-Isopropylmalate <=> 2-Isopropylmaleate + H2O (R04001, EC 4.2.1.33). Catalysed by 3-isopropylmalate/(R)-2-methylmalate dehydratase large subunit: leuC; 3-isopropylmalate/(R)-2-methylmalate dehydratase small subunit: leuD.
Step 3: (2R,3S)-3-Isopropylmalate => 4-Methyl-2-oxopentanoate. (2R,3S)-3-Isopropylmalate + NAD+ <=> (2S)-2-Isopropyl-3-oxosuccinate + NADH + H+ (R04426, EC 1.1.1.85). Catalysed by 3-isopropylmalate dehydrogenase: leuB (BAA_1488). Then: 4-Methyl-2-oxopentanoate + CO2 <=> (2S)-2-Isopropyl-3-oxosuccinate (R01652). Non-enzymatic.

Reaction sequence 13:
Step 1: D-Glucose 1-phosphate <=> dTDP-glucose. dTTP + D-Glucose 1-phosphate <=> Diphosphate + dTDP-glucose (R02328, EC 2.7.7.24). Catalysed by glucose-1-phosphate thymidylyltransferase: BAA_1304.
Step 2: dTDP-glucose <=> dTDP-4-oxo-6-deoxy-D-glucose. dTDP-glucose <=> dTDP-4-oxo-6-deoxy-D-glucose + H2O (R06513, EC 4.2.1.46). Catalysed by dTDP-glucose 4,6-dehydratase: rfbB (BAA_1306).
Step 3: dTDP-4-oxo-6-deoxy-D-glucose <=> dTDP-4-dehydro-beta-L-rhamnose (R06514, EC 5.1.3.13). Catalysed by dTDP-4-dehydrorhamnose 3,5-epimerase: rfbC (BAA_1305).
Step 4: dTDP-4-dehydro-beta-L-rhamnose <=> dTDP-L-rhamnose. dTDP-L-rhamnose + NADP+ <=> dTDP-4-dehydro-beta-L-rhamnose + NADPH + H+ (R02777, EC 1.1.1.133). Catalysed by dTDP-4-dehydrorhamnose reductase: rfbD (BAA_1307).

Reaction sequence 14:
Step 1: Dimethylallyl diphosphate + Isopentenyl diphosphate <=> Geranyl diphosphate. Dimethylallyl diphosphate + Isopentenyl diphosphate <=> Diphosphate + Geranyl diphosphate (R01658, EC 2.5.1.1). Catalysed by geranylgeranyl diphosphate synthase, type II: ispA (BAA_4419).
Step 2: Geranyl diphosphate + Isopentenyl diphosphate <=> trans,trans-Farnesyl diphosphate. Geranyl diphosphate + Isopentenyl diphosphate <=> Diphosphate + trans,trans-Farnesyl diphosphate (R02003, EC 2.5.1.10). Catalysed by geranylgeranyl diphosphate synthase, type II: ispA.
Step 3: trans,trans-Farnesyl diphosphate + Isopentenyl diphosphate <=> Geranylgeranyl diphosphate. trans,trans-Farnesyl diphosphate + Isopentenyl diphosphate <=> Diphosphate + Geranylgeranyl diphosphate (R02061, EC 2.5.1.29). Catalysed by geranylgeranyl diphosphate synthase, type II: ispA.

Reaction sequence 15:
Step 1: L-Serine <=> O-Acetyl-L-serine. L-Serine + Acetyl-CoA <=> O-Acetyl-L-serine + CoA (R00586, EC 2.3.1.30). Catalysed by serine O-acetyltransferase: cysE (BAA_0104).
Step 2: O-Acetyl-L-serine + Hydrogen sulfide <=> L-Cysteine. O-Acetyl-L-serine + Hydrogen sulfide <=> L-Cysteine + Acetate (R00897, EC 2.5.1.47). Catalysed by cysteine synthase: cysK1 (BAA_0080), cysK2 (BAA_1902).

Reaction sequence 16 (genes listed for only part of it):
Step 1: 5-Phospho-alpha-D-ribose 1-diphosphate <=> 1-(5-Phospho-D-ribosyl)-ATP. 1-(5-Phospho-D-ribosyl)-ATP + Diphosphate <=> ATP + 5-Phospho-alpha-D-ribose 1-diphosphate (R01071, EC 2.4.2.17). Catalysed by ATP phosphoribosyltransferase: hisG (BAA_1492); ATP phosphoribosyltransferase regulatory subunit: hisZ (BAA_1491).
Step 2: 1-(5-Phospho-D-ribosyl)-ATP <=> Phosphoribosyl-AMP. 1-(5-Phospho-D-ribosyl)-ATP + H2O <=> Phosphoribosyl-AMP + Diphosphate (R04035, EC 3.6.1.31). Catalysed by phosphoribosyl-ATP pyrophosphohydrolase: hisI (BAA_1499).
Step 3: Phosphoribosyl-AMP <=> 5-(5-Phospho-D-ribosylaminoformimino)-1-(5-phosphoribosyl)-imidazole-4-carboxamide. Reaction R04037. No gene is listed for this step.
Step 4: 5-(5-Phospho-D-ribosylaminoformimino)-1-(5-phosphoribosyl)-imidazole-4-carboxamide <=> N-(5'-Phospho-D-1'-ribulosylformimino)-5-amino-1-(5''-phospho-D-ribosyl)-4-imidazolecarboxamide (R04640, EC 5.3.1.16). Catalysed by phosphoribosylformimino-5-aminoimidazole carboxamide ribotide isomerase: hisA (BAA_1496).
Step 5: N-(5'-Phospho-D-1'-ribulosylformimino)-5-amino-1-(5''-phospho-D-ribosyl)-4-imidazolecarboxamide <=> D-erythro-1-(Imidazol-4-yl)glycerol 3-phosphate. N-(5'-Phospho-D-1'-ribulosylformimino)-5-amino-1-(5''-phospho-D-ribosyl)-4-imidazolecarboxamide + L-Glutamine <=> D-erythro-1-(Imidazol-4-yl)glycerol 3-phosphate + 1-(5'-Phosphoribosyl)-5-amino-4-imidazolecarboxamide + L-Glutamate (R04558, EC 4.3.2.10). Catalysed by imidazole glycerol-phosphate synthase subunit HisF: hisF (BAA_1497); imidazole glycerol-phosphate synthase subunit HisH: hisH (BAA_1495).
Step 6: D-erythro-1-(Imidazol-4-yl)glycerol 3-phosphate <=> 3-(Imidazol-4-yl)-2-oxopropyl phosphate. D-erythro-1-(Imidazol-4-yl)glycerol 3-phosphate <=> 3-(Imidazol-4-yl)-2-oxopropyl phosphate + H2O (R03457, EC 4.2.1.19). Catalysed by imidazoleglycerol-phosphate dehydratase: hisB (BAA_1494).
Step 7: 3-(Imidazol-4-yl)-2-oxopropyl phosphate <=> L-Histidinol phosphate. L-Histidinol phosphate + 2-Oxoglutarate <=> 3-(Imidazol-4-yl)-2-oxopropyl phosphate + L-Glutamate (R03243, EC 2.6.1.9). Catalysed by histidinol-phosphate aminotransferase: hisC1 (BAA_1608), hisC2 (BAA_3010).
Step 8: L-Histidinol phosphate <=> L-Histidinol. L-Histidinol phosphate + H2O <=> L-Histidinol + Orthophosphate (R03013, EC 3.1.3.15). Catalysed by histidinol-phosphatase (PHP family): BAA_1500.
Step 9: L-Histidinol <=> L-Histidinal. L-Histidinol + NAD+ <=> L-Histidinal + NADH + H+ (R03012, EC 1.1.1.23). Catalysed by histidinol dehydrogenase: hisD (BAA_1493).
Step 10: L-Histidinal <=> L-Histidine. L-Histidinal + H2O + NAD+ <=> L-Histidine + NADH + H+ (R01163, EC 1.1.1.23). Catalysed by histidinol dehydrogenase: hisD.

Reaction sequence 17 (genes listed for only part of it):
Step 1: L-Glutamate <=> L-Glutamyl-tRNA(Glu). Reaction R05578. No gene is listed for this step.
Step 2: L-Glutamyl-tRNA(Glu) <=> (S)-4-Amino-5-oxopentanoate. Reaction R04109 (hemA), as in step 1 of reaction sequence 6.

The pathway described above: Biosynthesis of secondary metabolites - Bacillus anthracis A0248
KEGG pathway bai01110
Class: Pathway map
